# De Novo Triacylglycerol Biosynthesis TG(8:0/18:0/i-24:0) (SMP0106477, PW107518)

Organism: Rattus norvegicus
Category: Metabolic

## Summary
A triglyceride (TG, triacylglycerol, TAG, or triacylglyceride) is an ester derived from glycerol and three fatty acids. Triglycerides are the main constituents of body fat in humans and other animals, as well as vegetable fat. They are also present in the blood to enable the bidirectional transference of adipose fat and blood glucose from the liver, and are a major component of human skin oils (Wikipedia). De novo biosynthesis of triglycerides is also known as the phosphatidic acid pathway, and it is mainly associated with the liver and adipose tissue. All membrane-localized enzymes are coloured dark green in the image. First, dihydroxyacetone phosphate (or glycerone phosphate) from glycolysis is used by the cytosolic enzyme glycerol-3-phosphate dehydrogenase [NAD(+)] to synthesize sn-glycerol 3-phosphate. Second, the mitochondrial outer membrane enzyme glycerol-3-phosphate acyltransferase esterifies an acyl-group to the sn-1 position of sn-glycerol 3-phosphate to form 1-acyl-sn-glycerol 3-phosphate (lysophosphatidic acid or LPA). The next three steps are localized to the endoplasmic reticulum membrane. The enzyme 1-acyl-sn-glycerol-3-phosphate acyltransferase converts LPA into phosphatidic acid (1,2-diacyl-sn-glycerol 3-phosphate) by esterifying an acyl-group to the sn-2 position of the glycerol backbone. Next, magnesium-dependent phosphatidate phosphatase catalyzes the conversion of phosphatidic acid into diacylglycerol. Last, the enzyme diacylglycerol O-acyltransferase synthesizes triacylglycerol from diacylglycerol and a fatty acyl-CoA.

## Reactions and transport
1. NADH + Dihydroxyacetone phosphate + Hydrogen Ion => NAD + Glycerol 3-phosphate; enzyme: Glycerol-3-phosphate dehydrogenase [NAD(+)], cytoplasmic (Gpd1l)
2. Octanoyl-CoA + Glycerol 3-phosphate => Coenzyme A + LPA(8:0/0:0); enzyme: Glycerol-3-phosphate acyltransferase 2, mitochondrial (Gpat2)
3. Transport: LPA(8:0/0:0) [Mitochondrial Outer Membrane] => LPA(8:0/0:0) [Endoplasmic Reticulum Membrane]
4. LPA(8:0/0:0) + Stearoyl-CoA => Coenzyme A + PA(8:0/18:0); enzyme: 1-acylglycerol-3-phosphate O-acyltransferase 1
5. Water + PA(8:0/18:0) => DG(8:0/18:0/0:0) + Phosphate; enzyme: Lipin 2
6. Isotetracosanoyl-CoA + DG(8:0/18:0/0:0) => Coenzyme A + TG(8:0/18:0/i-24:0); enzyme: Diacylglycerol O-acyltransferase (Dgat1)

## Linked pathways
Glycolysis via Dihydroxyacetone phosphate

## Proteins
Glycerol-3-phosphate dehydrogenase [NAD(+)] (Gpd1l, D3ZAP9); Glycerol-3-phosphate acyltransferase 2, mitochondrial (Gpat2, D3ZI76); 1-acylglycerol-3-phosphate O-acyltransferase 1; Lipin 2; Diacylglycerol O-acyltransferase 1 (Dgat1, Q9ERM3)

## Metabolites
Coenzyme A; DG(8:0/18:0/0:0); Dihydroxyacetone phosphate; Glycerol 3-phosphate; Hydrogen Ion; Isotetracosanoyl-CoA; LPA(8:0/0:0); NAD; NADH; Octanoyl-CoA; PA(8:0/18:0); Phosphate; Stearoyl-CoA; TG(8:0/18:0/i-24:0); Water